KBase model GCF_000011705.1: Starch and sucrose metabolism
Organism: Burkholderia mallei ATCC 23344
6 reactions and 5 genes.
The model file names no subsystems; reactions are grouped by the subsystem or pathway that their identifiers have in BiGG, VMH, KEGG or MetaCyc, so a group may be only a fragment of its pathway.

1. Maltose alpha-D-glucosylmutase (rxn01134_c0), EC 5.4.99.16
   Maltose <-> TRHL  (cytosol)
   Genes: BMA0821
   KEGG R06218

2. alpha,alpha-Trehalose glucohydrolase (rxn00007_c0), EC 3.2.1.28
   H2O + TRHL <-> 2 D-Glucose  (cytosol)
   Genes: BMAA1166 and BMAA1167
   KEGG R06103

3. Amylomaltase (maltotetraose) (rxn08127_c0), EC 2.4.1.25, 2.4.1.8, 3.2.1.20
   Maltose + Maltotetraose <-> D-Glucose + Maltopentaose  (cytosol)
   Genes: BMA0817

4. Amylomaltase (maltopentaose) (rxn08128_c0), EC 2.4.1.25, 2.4.1.8, 3.2.1.20
   Maltose + Maltopentaose <-> D-Glucose + Maltohexaose  (cytosol)
   Genes: BMA0817

5. Amylomaltase (maltotriose) (rxn08126_c0), EC 2.4.1.25, 2.4.1.8, 3.2.1.20
   Maltose + Amylotriose <-> D-Glucose + Maltotetraose  (cytosol)
   Genes: BMA0817

6. Trehalose-6-phosphate phosphohydrolase (rxn02004_c0), EC 3.1.3.12
   H2O + Trehalose 6-phosphate -> Phosphate + TRHL  (cytosol)
   Genes: BMA0565
   KEGG R06228

Genes: BMA0817, BMA0821, BMA0565, BMAA1166, BMAA1167